target_model_Cluster03_t1pks (kaist-sbml/gem): Aminobenzoate degradation
Organism: an organism or community that the file does not name
3 reactions and 6 genes.

1. 4-Nitrophenyl phosphate phosphohydrolase
   H2O + 4-Nitrophenyl <=> Phosphate + 4-nitrophenolate + H+  (cytoplasm)
   Genes: SAP1_RS30845 or SAP1_RS14215 or SAP1_RS27250

2. Acylamide aminohydrolase
   H2O + Benzamide <=> Ammonium + benzoate  (cytoplasm)
   Genes: SAP1_RS37820 or SAP1_RS34500

3. Benzoyl phosphate phosphohydrolase
   H2O + Benzoyl <=> benzoate + Phosphate  (cytoplasm)
   Genes: SAP1_RS37980

Genes: SAP1_RS30845, SAP1_RS14215, SAP1_RS27250, SAP1_RS37820, SAP1_RS34500, SAP1_RS37980